One subsystem of AGORA2 Campylobacter coli 2685, a genome-scale metabolic model of Campylobacter coli 2685, version 2.01: 12 reactions and 11 genes.

1. acyl-carrier protein synthase, EC 2.7.8.7
   apoprotein + Coenzyme A => acyl carrier protein + proton + adenosine 3,5-bismonophosphate(4-)  (cytosol)
   Genes: CCO112_RS02730

2. ATP:Pantothenate 4-Phosphotransferase, EC 2.7.1.33
   ATP + pantetheine <=> ADP + proton + Pantetheine 4-phosphate  (cytosol)
   Genes: 887318.3.306_9.peg

3. Phosphopantetheine Adenylyltransferase (Ec 2.7.7.3)
   ATP + proton + Pantetheine 4-phosphate => Dephospho-CoA + Diphosphate  (cytosol)
   Genes: 887318.3.232_15.peg

4. Dephospho Coenzyme A Kinase, EC 2.7.1.24
   ATP + Dephospho-CoA => ADP + Coenzyme A + proton  (cytosol)
   Genes: 887318.3.816_12.peg

5. 2 dehydropantoate formaldehyde lyase 3 methyl 2 oxobutanoate forming
   2-Dehydropantoate <=> 3-methyl-2-oxobutanoate + formaldehyde  (cytosol)
   Genes: CCO112_RS05735

6. 3-methyl-2-oxobutanoate hydroxymethyltransferase, EC 2.1.2.11
   3-methyl-2-oxobutanoate + Water + 5,10-Methylenetetrahydrofolate => 2-Dehydropantoate + 5,6,7,8-Tetrahydrofolate  (cytosol)
   Genes: 887318.3.1037.peg

7. 2 dehydropantoate 2 reductase, EC 1.1.1.169
   2-Dehydropantoate + proton + Nicotinamide adenine dinucleotide phosphate - reduced <=> Nicotinamide adenine dinucleotide phosphate + (R)-Pantoate  (cytosol)
   Genes: ilvC or CCO112_RS08465

8. pantothenate synthase, EC 6.3.2.1
   beta-alanine + ATP + (R)-Pantoate => AMP + proton + (R)-Pantothenate + Diphosphate  (cytosol)
   Genes: 887318.3.1038.peg

9. Pantothenate Kinase, EC 2.7.1.33
   ATP + (R)-Pantothenate => D-4-Phosphopantothenate + ADP + proton  (cytosol)
   Genes: 887318.3.306_9.peg

10. Phosphopantothenate-Cysteine Ligase, EC 6.3.2.-, 6.3.2.5
   D-4-Phosphopantothenate + ATP + L-cysteine => N-((R)-4-Phosphopantothenoyl)-L-cysteine + AMP + proton + Diphosphate  (cytosol)
   Genes: CCO112_RS05200

11. Phosphopantothenoylcysteine Decarboxylase, EC 4.1.1.36
   N-((R)-4-Phosphopantothenoyl)-L-cysteine + proton => Carbon dioxide + Pantetheine 4-phosphate  (cytosol)
   Genes: 887318.3.754.peg

12. (R)-4-Phosphopantothenate:L-Cysteine Ligase Ec:6.3.2.5
   D-4-Phosphopantothenate + CTP + L-cysteine => N-((R)-4-Phosphopantothenoyl)-L-cysteine + CMP + proton + Diphosphate  (cytosol)
   Genes: 887318.3.754.peg

Subsystem: CoA synthesis